Pantothenate and CoA biosynthesis in an organism that the file does not name
Subsystem of OptFlux repository model iLB1027_lipid, a genome-scale metabolic model of an organism that the file does not name. It holds 1 reaction and 1 gene.
The model file names no subsystems; reactions are grouped by the subsystem or pathway that their identifiers have in BiGG, VMH, KEGG or MetaCyc, so a group may be only a fragment of its pathway.

1. 5,10-Methylenetetrahydrofolate:3-methyl-2-oxobutanoate hydroxymethyltransferase (MTMOHT_m), EC 2.1.2.11
   3-Methyl-2-oxobutanoic acid + 5,10-Methylenetetrahydrofolate + H2O -> 5,6,7,8-Tetrahydrofolate + 2-Dehydropantoate  (mitochondrion)
   Genes: G_300801